Pathway: Steroid degradation - Pseudomonas fluorescens Pf0-1
KEGG pathway pfo00984
Organism: Pseudomonas fluorescens Pf0-1 (Prokaryotes > Bacteria > other Gammaproteobacteria > Pseudomonas)
Projected from a reference pathway through KEGG orthologs, so not all of it need apply to this organism.
Class: Metabolism > Xenobiotics biodegradation and metabolism

Reactions
Cholesterol => Cholest-4-en-3-one. Cholesterol + Oxygen <=> Cholest-4-en-3-one + Hydrogen peroxide (R01459, EC 1.1.3.6). Catalysed by cholesterol oxidase: Pfl01_5219.
3-Hydroxy-9,10-secoandrosta-1,3,5(10)-triene-9,17-dione => 3,4-Dihydroxy-9,10-secoandrosta-1,3,5(10)-triene-9,17-dione. 3-Hydroxy-9,10-secoandrosta-1,3,5(10)-triene-9,17-dione + Reduced FMN + Oxygen <=> 3,4-Dihydroxy-9,10-secoandrosta-1,3,5(10)-triene-9,17-dione + FMN + H2O (R09819, EC 1.14.14.12). Catalysed by 3-hydroxy-9,10-secoandrosta-1,3,5(10)-triene-9,17-dione monooxygenase reductase component: Pfl01_3262.
